1138383.25 (emmamglass/ProbioticsAndWomensHealth): Carbon fixation pathways in prokaryotes
Organism: Mycobacterium paraintracellulare
4 reactions and 11 genes.
The model file names no subsystems; reactions are grouped by the subsystem or pathway that their identifiers have in BiGG, VMH, KEGG or MetaCyc, so a group may be only a fragment of its pathway.
Gene identifiers with a prefix, such as sur:STAUR_8160, appear to be sequence matches in KEGG and can belong to other species.

reaction | equation | compartment | EC | gene rule | PMID
Propanoyl-Coa:Nadp+ 2-Oxidoreductase, Nucleus | NADP + Propionyl-CoA ⇌ NADPH + H+ + Acrylyl-CoA | cytosol | 1.3.1.-, 1.3.1.84 | sur:STAUR_8160 or bsol:FSW04_20500 or mit:OCO_38720 or pfs:PFLU_2204 | -
Succinyl-Coa:Malate Coa-Transferase | L-Malate + Succinyl-CoA ⇌ Malyl-CoA + Succinate | cytosol | 2.8.3.-, 2.8.3.22 | rca:Rcas_0910 or cau:Caur_0178 or rrs:RoseRS_4175 | -
Mesaconyl-Coa C1,C4-Coa-Mutase | Mesaconyl-CoA ⇌ (E)-3-carboxybut-2-enoyl-CoA | cytosol | 2.8.3.-, 5.4.1.3 | mit:OCO_16360 | -
(3S)-citramalyl-CoA hydro-lyase (mesaconyl-C4-CoA-forming) | (E)-3-carboxybut-2-enoyl-CoA + H2O ⇌ L-Citramalyl-CoA | cytosol | 4.2.1.153 | mid:MIP_00232 or mva:Mvan_0531 or suam:BOO69_01195 | -

Genes: sur:STAUR_8160, bsol:FSW04_20500, mit:OCO_38720, pfs:PFLU_2204, rca:Rcas_0910, cau:Caur_0178, rrs:RoseRS_4175, mid:MIP_00232, mva:Mvan_0531, suam:BOO69_01195, mit:OCO_16360